Purine metabolism - Bradyrhizobium sp. RDM4
KEGG pathway brar00230
Organism: Bradyrhizobium sp. RDM4 (Prokaryotes > Bacteria > Alphaproteobacteria > Bradyrhizobium)
The steps and any description are KEGG's general ones. This genome's genes are matched to them by orthology.
Only part of this genome's gene assignments is listed here.
Class: Metabolism > Nucleotide metabolism

De novo purine biosynthesis, PRPP + glutamine => IMP (module M00048, complete in this genome):
(1) 5-Phospho-alpha-D-ribose 1-diphosphate + L-Glutamine => 5-Phosphoribosylamine. 5-Phosphoribosylamine + Diphosphate + L-Glutamate <=> L-Glutamine + 5-Phospho-alpha-D-ribose 1-diphosphate + H2O (R01072, EC 2.4.2.14). Catalysed by amidophosphoribosyltransferase: purF (ACKN7S_31330).
(2) 5-Phosphoribosylamine => 5'-Phosphoribosylglycinamide. Reaction R04144.
(3) 5'-Phosphoribosylglycinamide => 5'-Phosphoribosyl-N-formylglycinamide. Reaction R04325 or R06974.
(4) 5'-Phosphoribosyl-N-formylglycinamide => 2-(Formamido)-N1-(5'-phosphoribosyl)acetamidine. ATP + 5'-Phosphoribosyl-N-formylglycinamide + L-Glutamine + H2O <=> ADP + Orthophosphate + 2-(Formamido)-N1-(5'-phosphoribosyl)acetamidine + L-Glutamate (R04463, EC 6.3.5.3). Catalysed by phosphoribosylformylglycinamidine synthase subunit PurS: purS (ACKN7S_23125); phosphoribosylformylglycinamidine synthase subunit PurQ / glutaminase: purQ (ACKN7S_23140); phosphoribosylformylglycinamidine synthase subunit PurL: purL (ACKN7S_23155).
(5) 2-(Formamido)-N1-(5'-phosphoribosyl)acetamidine => Aminoimidazole ribotide. ATP + 2-(Formamido)-N1-(5'-phosphoribosyl)acetamidine <=> ADP + Orthophosphate + Aminoimidazole ribotide (R04208, EC 6.3.3.1). Catalysed by phosphoribosylformylglycinamidine cyclo-ligase: purM (ACKN7S_31035).
(6) Aminoimidazole ribotide => 5-Carboxyamino-1-(5-phospho-D-ribosyl)imidazole. Reaction R07404.
(7) 5-Carboxyamino-1-(5-phospho-D-ribosyl)imidazole <=> 1-(5-Phospho-D-ribosyl)-5-amino-4-imidazolecarboxylate. Reaction R07405.
(8) 1-(5-Phospho-D-ribosyl)-5-amino-4-imidazolecarboxylate <=> 1-(5'-Phosphoribosyl)-5-amino-4-(N-succinocarboxamide)-imidazole. ATP + 1-(5-Phospho-D-ribosyl)-5-amino-4-imidazolecarboxylate + L-Aspartate <=> ADP + Orthophosphate + 1-(5'-Phosphoribosyl)-5-amino-4-(N-succinocarboxamide)-imidazole (R04591, EC 6.3.2.6). Catalysed by phosphoribosylaminoimidazole-succinocarboxamide synthase: ACKN7S_09715, purC (ACKN7S_23120).
(9) 1-(5'-Phosphoribosyl)-5-amino-4-(N-succinocarboxamide)-imidazole <=> 1-(5'-Phosphoribosyl)-5-amino-4-imidazolecarboxamide. 1-(5'-Phosphoribosyl)-5-amino-4-(N-succinocarboxamide)-imidazole <=> Fumarate + 1-(5'-Phosphoribosyl)-5-amino-4-imidazolecarboxamide (R04559, EC 4.3.2.2). Catalysed by adenylosuccinate lyase: purB (ACKN7S_23285).
(10) 1-(5'-Phosphoribosyl)-5-amino-4-imidazolecarboxamide => 1-(5'-Phosphoribosyl)-5-formamido-4-imidazolecarboxamide. 10-Formyltetrahydrofolate + 1-(5'-Phosphoribosyl)-5-amino-4-imidazolecarboxamide <=> Tetrahydrofolate + 1-(5'-Phosphoribosyl)-5-formamido-4-imidazolecarboxamide (R04560, EC 2.1.2.3). Catalysed by phosphoribosylaminoimidazolecarboxamide formyltransferase / IMP cyclohydrolase: purH (ACKN7S_08560).
(11) 1-(5'-Phosphoribosyl)-5-formamido-4-imidazolecarboxamide <=> IMP. IMP + H2O <=> 1-(5'-Phosphoribosyl)-5-formamido-4-imidazolecarboxamide (R01127, EC 3.5.4.10). Catalysed by phosphoribosylaminoimidazolecarboxamide formyltransferase / IMP cyclohydrolase: purH.

Adenine ribonucleotide biosynthesis, IMP => ADP,ATP (module M00049, complete in this genome):
(1) IMP => N6-(1,2-Dicarboxyethyl)-AMP. Reaction R01135.
(2) N6-(1,2-Dicarboxyethyl)-AMP => AMP. N6-(1,2-Dicarboxyethyl)-AMP <=> Fumarate + AMP (R01083, EC 4.3.2.2). Catalysed by adenylosuccinate lyase: purB.
(3) AMP <=> ADP. Reaction R00127 or R00333.
(4) ADP <=> ATP. ATP + NDP <=> ADP + Nucleoside triphosphate (R00331, EC 2.7.4.6). Catalysed by nucleoside-diphosphate kinase: ndk (ACKN7S_31065).

Further reactions:
IMP => Inosine. IMP + H2O <=> Inosine + Orthophosphate (R01126, EC 3.1.3.5). Catalysed by 5'/3'-nucleotidase: surE (ACKN7S_27805).
AMP => Adenosine. AMP + H2O <=> Adenosine + Orthophosphate (R00183, EC 3.1.3.5). Catalysed by 5'/3'-nucleotidase: surE.
Hypoxanthine => Xanthine. Hypoxanthine + NAD+ + H2O <=> Xanthine + NADH + H+ (R01768, EC 1.17.1.4). Catalysed by xanthine dehydrogenase YagR molybdenum-binding subunit: ACKN7S_39780.
Xanthine => Urate. Xanthine + NAD+ + H2O <=> Urate + NADH + H+ (R02103, EC 1.17.1.4). Catalysed by xanthine dehydrogenase YagR molybdenum-binding subunit: ACKN7S_39780.
(S)-Allantoin <=> Allantoate. (S)-Allantoin + H2O <=> Allantoate (R02425, EC 3.5.2.5). Catalysed by allantoinase: puuE (ACKN7S_20770).
GDP <=> GTP. ATP + GDP <=> ADP + GTP (R00330, EC 2.7.4.6). Catalysed by nucleoside-diphosphate kinase: ndk.
GMP => Guanosine. GMP + H2O <=> Guanosine + Orthophosphate (R01227, EC 3.1.3.5). Catalysed by 5'/3'-nucleotidase: surE.
dADP <=> dATP. ATP + dADP <=> ADP + dATP (R01137, EC 2.7.4.6). Catalysed by nucleoside-diphosphate kinase: ndk.
dAMP <=> Deoxyadenosine. dAMP + H2O <=> Deoxyadenosine + Orthophosphate (R02088, EC 3.1.3.5). Catalysed by 5'/3'-nucleotidase: surE.
Xanthine => Xanthosine 5'-phosphate. Xanthosine 5'-phosphate + Diphosphate <=> Xanthine + 5-Phospho-alpha-D-ribose 1-diphosphate (R02142, EC 2.4.2.22). Catalysed by xanthine phosphoribosyltransferase: gpt (ACKN7S_23690).
Xanthosine 5'-phosphate => Xanthosine. Xanthosine 5'-phosphate + H2O <=> Xanthosine + Orthophosphate (R02719, EC 3.1.3.5). Catalysed by 5'/3'-nucleotidase: surE.
Urea => HCO3- + Ammonia. Urea + 2 H2O <=> HCO3- + 2 Ammonia (R13420, EC 3.5.1.5). Catalysed by urease subunit alpha: ureC (ACKN7S_04525).
ATP => AMP. ATP + H2O <=> AMP + Diphosphate (R00087, EC 3.6.1.9). Catalysed by nucleoside triphosphate diphosphatase: mazG (ACKN7S_28210).
Guanine => GMP. GMP + Diphosphate <=> Guanine + 5-Phospho-alpha-D-ribose 1-diphosphate (R01229, EC 2.4.2.22). Catalysed by xanthine phosphoribosyltransferase: gpt.
dGDP <=> dGTP. ATP + dGDP <=> ADP + dGTP (R01857, EC 2.7.4.6). Catalysed by nucleoside-diphosphate kinase: ndk.
dGMP <=> Deoxyguanosine. dGMP + H2O <=> Deoxyguanosine + Orthophosphate (R01968, EC 3.1.3.5). Catalysed by 5'/3'-nucleotidase: surE.
N6-Succino-2-amino-2'-deoxyadenylate => dZMP. N6-Succino-2-amino-2'-deoxyadenylate <=> dZMP + Fumarate (R12851, EC 4.3.2.2). Catalysed by adenylosuccinate lyase: purB.
dZDP => dZTP. dZDP + ATP <=> dZTP + ADP (R12853, EC 2.7.4.6). Catalysed by nucleoside-diphosphate kinase: ndk.
GTP => GMP. GTP + H2O <=> GMP + Diphosphate (R00426, EC 3.6.1.9). Catalysed by nucleoside triphosphate diphosphatase: mazG.
IDP <=> ITP. ATP + IDP <=> ADP + ITP (R00722, EC 2.7.4.6). Catalysed by nucleoside-diphosphate kinase: ndk.
ITP => IMP. ITP + H2O <=> IMP + Diphosphate (R00720, EC 3.6.1.66, 3.6.1.8). Catalysed by nucleoside triphosphate diphosphatase: mazG.
alpha-D-Ribose 1-phosphate <=> D-Ribose 5-phosphate (R01057, EC 5.4.2.2). Catalysed by phosphoglucomutase: pgm (ACKN7S_38895).
dIDP <=> dITP. ATP + dIDP <=> ADP + dITP (R03530, EC 2.7.4.6). Catalysed by nucleoside-diphosphate kinase: ndk.
3'-AMP => Adenosine. 3'-AMP + H2O <=> Adenosine + Orthophosphate (R01562, EC 3.1.3.6). Catalysed by 5'/3'-nucleotidase: surE.
Guanosine 3'-phosphate => Guanosine. Guanosine 3'-phosphate + H2O <=> Guanosine + Orthophosphate (R02148, EC 3.1.3.6). Catalysed by 5'/3'-nucleotidase: surE.
Sulfate => Adenylyl sulfate. ATP + Sulfate <=> Diphosphate + Adenylyl sulfate (R00529, EC 2.7.7.4). Catalysed by bifunctional enzyme CysN/CysC: cysC (ACKN7S_04445); sulfate adenylyltransferase subunit 2: cysD (ACKN7S_04440).
Adenylyl sulfate => 3'-Phosphoadenylyl sulfate. ATP + Adenylyl sulfate <=> ADP + 3'-Phosphoadenylyl sulfate (R00509, EC 2.7.1.25). Catalysed by bifunctional enzyme CysN/CysC: cysC.

Modules complete in this genome:
De novo purine biosynthesis, PRPP + glutamine => IMP (M00048)
Adenine ribonucleotide biosynthesis, IMP => ADP,ATP (M00049)
